UMP biosynthesis III in Streptococcus salivarius
Subsystem of Generated by homology with MetaCyc database (JunGeng/Microbiota-D3), a genome-scale metabolic model of Streptococcus salivarius. It holds 6 reactions and 8 genes.

- (S)-dihydroorotate + H2O <=> N-carbamoyl-L-aspartate + H+ in the system. dihydroorotase;dihydrooratase (EC 3.5.2.3), encoded by WP_038675986.1.
- carbamoyl phosphate + L-aspartate <=> N-carbamoyl-L-aspartate + H+ + phosphate in the system. aspartate carbamoyltransferase;aspartate transcarbamylase (EC 2.1.3.2), encoded by WP_002890256.1.
- 2 ATP + L-glutamine + hydrogencarbonate + H2O => 2 ADP + carbamoyl phosphate + L-glutamate + 2 H+ + phosphate in the system. carbamoyl phosphate synthase;carbamoyl-phosphate synthetase;carbamoyl phosphate synthetase;glutamine-dependent carbamoyl-phosphate synthase;carbamoyl-phosphate synthase (glutamine-hydrolysing) (EC 6.3.5.5), encoded by WP_002885900.1 or WP_038675506.1.
- orotidine 5'-phosphate + H+ => CO2 + UMP in the system. orotidine-5'-phosphate decarboxylase;orotidine 5'-phosphate decarboxylase (EC 4.1.1.23), encoded by WP_038676053.1.
- (S)-dihydroorotate + NAD+ => NADH + orotate + H+ in the system. dihydroorotate dehydrogenase (EC 1.3.1.14), encoded by WP_038676056.1 or WP_072903588.1.
- orotidine 5'-phosphate + diphosphate <=> orotate + 5-phospho-alpha-D-ribose 1-diphosphate in the system. orotate phosphoribosyltransferase (EC 2.4.2.10), encoded by WP_004182503.1.

Genes: WP_038675986.1, WP_002890256.1, WP_002885900.1, WP_038675506.1, WP_038676053.1, WP_038676056.1, WP_072903588.1, WP_004182503.1